Riboflavin metabolism in an organism or community that the file does not name
Subsystem of SRR9222363.asm1 (Gibbons-Lab/2021_microbiome_course_data), a genome-scale metabolic model of an organism or community that the file does not name. It holds 3 reactions and 4 genes.
The model file names no subsystems; reactions are grouped by the subsystem or pathway that their identifiers have in BiGG, VMH, KEGG or MetaCyc, so a group may be only a fragment of its pathway.

1. Acid phosphatase (FMN), EC 3.1.3.102, 3.1.3.2
   FMN C17H19N4O9P + H2O → Phosphate + Riboflavin C17H20N4O6  (cytosol)
   Genes: k141_138_66 or k141_4_18
   Rhea 35587, 35588; KEGG R00548; MetaNetX MNXR95393

2. GTP cyclohydrolase II
   GTP + 3 H2O → 2 5 Diamino 6 hydroxy 4 5 phosphoribosylamino pyrimidine + Formate + 2 H+ + Diphosphate  (cytosol)
   Genes: k141_3_27
   MetaNetX MNXR100454

3. Diaminohydroxyphosphoribosylaminopyrimidine deaminase
   2 5 Diamino 6 hydroxy 4 5 phosphoribosylamino pyrimidine + H2O + H+ → 5-Amino-6-(5'-phosphoribosylamino)uracil + Ammonium  (cytosol)
   Genes: k141_55_8
   MetaNetX MNXR97430

Genes: k141_138_66, k141_4_18, k141_55_8, k141_3_27